Model Exported from COBRA Toolbox (hongzhonglu/yeast_GEM_multi_omics_analysis): Transport [c, e]
Organism: Saccharomyces cerevisiae S288C
197 reactions and 91 genes.

1. ATPase, cytosolic
   ATP + H2O => ADP + H+ + phosphate  (cytoplasm)
   Genes: (PMP1 and PMP2 and PMA1) or (PMP1 and PMP2 and PMA2) or YND1

2. (R,R)-butanediol transport
   (R,R)-2,3-butanediol (s_0035) <=> (R,R)-2,3-butanediol (s_0036)  (cytoplasm)

3. 2-methylbutyl transport
   2-methylbutyl acetate (s_0172) => 2-methylbutyl acetate (s_0173)  (cytoplasm)

4. 4-aminobutyrate transport
   gamma-aminobutyrate (s_0736) + H+ (s_0796) => gamma-aminobutyrate (s_0734) + H+ (s_0794)  (cytoplasm)
   Genes: UGA4 or PUT4

5. 5-formyltetrahydrofolic acid transport
   5-formyltetrahydrofolic acid (s_0320) <=> 5-formyltetrahydrofolic acid (s_0319)  (cytoplasm)

6. acetic ester transport
   ethyl acetate (s_0685) => ethyl acetate (s_0686)  (cytoplasm)

7. ammonia transport
   ammonium (s_0420) <=> ammonium (s_0419)  (cytoplasm)
   Genes: ATO3 or MEP1 or MEP2 or MEP3

8. biotin uptake
   biotin (s_0452) + H+ (s_0796) => biotin (s_0451) + H+ (s_0794)  (cytoplasm)
   Genes: VHT1

9. cytosine transport
   cytosine (s_0546) + H+ (s_0796) => cytosine (s_0545) + H+ (s_0794)  (cytoplasm)
   Genes: FCY2 or FCY21 or FCY22 or TPN1

10. D-fructose transport
   D-fructose (s_0554) => D-fructose (s_0553)  (cytoplasm)
   Genes: HXT15 or HXT7 or HXT6 or HXT3 or HXT13 or HXT10 or HXT4 or HXT1 or HXT5 or HXT8 or HXT9 or HXT16 or HXT2 or HXT17 or HXT11
   Note: equation curated (Issue #332)

11. D-mannose transport
   D-mannose (s_0572) + H+ (s_0796) => D-mannose (s_0571) + H+ (s_0794)  (cytoplasm)
   Genes: HXT15 or HXT7 or HXT1 or HXT6 or HXT3 or HXT13 or HXT10 or HXT5 or HXT8 or HXT9 or HXT16 or HXT17 or HXT11

12. folic acid transport
   folate (s_0720) <=> folate (s_0719)  (cytoplasm)

13. glucose transport
   D-glucose (s_0565) => D-glucose (s_0563)  (cytoplasm)
   Genes: HXT15 or MPH2 or HXT7 or HXT6 or HXT3 or STL1 or HXT13 or HXT10 or HXT4 or HXT1 or HXT5 or HXT8 or HXT9 or HXT16 or MPH3 or GAL2 or HXT2 or HXT17 or HXT11 or CIN10

14. glutathione transport
   glutathione (s_0751) => glutathione (s_0750)  (cytoplasm)
   Genes: OPT1

15. glycine transport
   H+ (s_0796) + L-glycine (s_1004) <=> H+ (s_0794) + L-glycine (s_1003)  (cytoplasm)
   Genes: AGP1 or GAP1 or TAT2 or PUT4 or DIP5

16. inositol transport
   H+ (s_0796) + myo-inositol (s_1154) => H+ (s_0794) + myo-inositol (s_1153)  (cytoplasm)
   Genes: ITR1 or ITR2

17. iron (II) transport
   iron(2+) (s_0925) => iron(2+) (s_0924)  (cytoplasm)
   Genes: FET4 or FET3

18. isoamyl acetate transport
   isoamyl acetate (s_0927) => isoamyl acetate (s_0928)  (cytoplasm)

19. isobutyl acetate transport
   isobutyl acetate (s_0935) => isobutyl acetate (s_0936)  (cytoplasm)

20. L-alanine transport
   H+ (s_0796) + L-alanine (s_0956) <=> H+ (s_0794) + L-alanine (s_0955)  (cytoplasm)
   Genes: AGP1 or GAP1 or PUT4 or DIP5

21. L-arganine transport
   H+ (s_0796) + L-arginine (s_0966) <=> H+ (s_0794) + L-arginine (s_0965)  (cytoplasm)
   Genes: CAN1 or GAP1 or ALP1

22. L-asparagine transport
   H+ (s_0796) + L-asparagine (s_0970) <=> H+ (s_0794) + L-asparagine (s_0969)  (cytoplasm)
   Genes: AGP1 or GNP1 or GAP1 or DIP5

23. L-aspartate transport
   H+ (s_0796) + L-aspartate (s_0974) <=> H+ (s_0794) + L-aspartate (s_0973)  (cytoplasm)
   Genes: AGP3 or GAP1 or DIP5

24. L-cystine transport
   H+ (s_0796) + L-cysteine (s_0982) <=> H+ (s_0794) + L-cysteine (s_0981)  (cytoplasm)
   Genes: BAP2 or TAT1 or AGP1 or BAP3 or GNP1 or GAP1 or TAT2

25. L-glutamate transport
   H+ (s_0796) + L-glutamate (s_0992) <=> H+ (s_0794) + L-glutamate (s_0991)  (cytoplasm)
   Genes: AGP1 or AGP3 or GAP1 or DIP5

26. L-glutamine transport
   H+ (s_0796) + L-glutamine (s_1000) <=> H+ (s_0794) + L-glutamine (s_0999)  (cytoplasm)
   Genes: AGP1 or GNP1 or GAP1 or DIP5

27. L-histidine transport
   H+ (s_0796) + L-histidine (s_1007) <=> H+ (s_0794) + L-histidine (s_1006)  (cytoplasm)
   Genes: TAT1 or HIP1 or GAP1

28. L-isoleucine transport
   H+ (s_0796) + L-isoleucine (s_1017) <=> H+ (s_0794) + L-isoleucine (s_1016)  (cytoplasm)
   Genes: BAP2 or TAT1 or AGP1 or BAP3 or GAP1

29. L-leucine transport
   H+ (s_0796) + L-leucine (s_1022) <=> H+ (s_0794) + L-leucine (s_1021)  (cytoplasm)
   Genes: BAP2 or TAT1 or AGP1 or BAP3 or GNP1 or GAP1

30. L-lysine transport
   H+ (s_0796) + L-lysine (s_1026) <=> H+ (s_0794) + L-lysine (s_1025)  (cytoplasm)
   Genes: GAP1 or LYP1

31. L-methionine transport
   H+ (s_0796) + L-methionine (s_1030) <=> H+ (s_0794) + L-methionine (s_1029)  (cytoplasm)
   Genes: BAP2 or AGP1 or BAP3 or GNP1 or MUP1 or MUP3 or GAP1

32. L-phenylalanine transport
   H+ (s_0796) + L-phenylalanine (s_1033) <=> H+ (s_0794) + L-phenylalanine (s_1032)  (cytoplasm)
   Genes: BAP2 or AGP1 or BAP3 or GAP1 or TAT2

33. L-proline transport
   H+ (s_0796) + L-proline (s_1036) <=> H+ (s_0794) + L-proline (s_1035)  (cytoplasm)
   Genes: GAP1 or PUT4

34. L-serine transport
   H+ (s_0796) + L-serine (s_1041) <=> H+ (s_0794) + L-serine (s_1039)  (cytoplasm)
   Genes: AGP1 or GNP1 or AGP3 or GAP1 or DIP5 or TMS1

35. L-threonine transport
   H+ (s_0796) + L-threonine (s_1046) <=> H+ (s_0794) + L-threonine (s_1045)  (cytoplasm)
   Genes: AGP1 or GNP1 or GAP1

36. L-tryptophan transport
   H+ (s_0796) + L-tryptophan (s_1049) <=> H+ (s_0794) + L-tryptophan (s_1048)  (cytoplasm)
   Genes: BAP2 or TAT1 or BAP3 or GAP1 or TAT2

37. L-tyrosine transport
   H+ (s_0796) + L-tyrosine (s_1052) <=> H+ (s_0794) + L-tyrosine (s_1051)  (cytoplasm)
   Genes: BAP2 or TAT1 or AGP1 or BAP3 or GAP1 or TAT2

38. L-valine transport
   H+ (s_0796) + L-valine (s_1057) <=> H+ (s_0794) + L-valine (s_1056)  (cytoplasm)
   Genes: BAP2 or TAT1 or AGP1 or BAP3 or GAP1

39. N,N'-diformyldityrosine transport
   N,N'-diformyldityrosine (s_1185) => N,N'-diformyldityrosine (s_1186)  (cytoplasm)
   Genes: DTR1

40. nicotinate transport
   nicotinate (s_1220) <=> nicotinate (s_1219)  (cytoplasm)
   Genes: TNA1

41. phenethyl acetate transport
   phenethyl acetate (s_1316) => phenethyl acetate (s_1317)  (cytoplasm)

42. phosphate transport
   H+ (s_0796) + phosphate (s_1324) <=> H+ (s_0794) + phosphate (s_1322)  (cytoplasm)
   Genes: PHO89 or PHO87 or PHO90 or PHO84 or PHO91

43. potassium transport
   H+ (s_0796) + potassium (s_1374) <=> H+ (s_0794) + potassium (s_1373)  (cytoplasm)
   Genes: NHX1 or TRK1

44. putrescine transport
   H+ (s_0794) + putrescine (s_1390) <=> H+ (s_0796) + putrescine (s_1389)  (cytoplasm)
   Genes: TPO1 or TPO4

45. pyridoxine symport
   H+ (s_0796) + pyridoxine (s_1397) <=> H+ (s_0794) + pyridoxine (s_1396)  (cytoplasm)
   Genes: TPN1

46. S-adenosyl-L-methionine transport
   H+ (s_0796) + S-adenosyl-L-methionine (s_1418) => H+ (s_0794) + S-adenosyl-L-methionine (s_1416)  (cytoplasm)
   Genes: SAM3

47. sodium proton antiporter
   H+ (s_0796) + sodium (s_1437) <=> H+ (s_0794) + sodium (s_1438)  (cytoplasm)
   Genes: NHX1 or NHA1

48. spermidine transport
   H+ (s_0794) + spermidine (s_1440) <=> H+ (s_0796) + spermidine (s_1439)  (cytoplasm)
   Genes: AGP2 or DUR3 or GAP1 or TPO1 or TPO4 or SAM3

49. spermine transport
   H+ (s_0794) + spermine (s_1443) <=> H+ (s_0796) + spermine (s_1442)  (cytoplasm)
   Genes: TPO2 or TPO1 or TPO4 or TPO3

50. sulfate uniport
   sulphate (s_1468) => sulphate (s_1467)  (cytoplasm)
   Genes: SUL1 or SUL2

51. taurine transport
   taurine (s_1471) <=> taurine (s_1472)  (cytoplasm)

52. water diffusion
   H2O (s_0805) <=> H2O (s_0803)  (cytoplasm)
   Genes: AQY2 or AQY1

53. 2-isopropylmalate transport
   2-isopropylmalate (s_0162) <=> 2-isopropylmalate (s_0163)  (cytoplasm)

54. 2-methyl-1-butanol transport
   2-methylbutanol (s_0169) <=> 2-methylbutanol (s_0170)  (cytoplasm)

55. 2-methylbutanal transport
   2-methylbutanal (s_0166) <=> 2-methylbutanal (s_0167)  (cytoplasm)

56. 2-methylpropanal transport
   isobutyraldehyde (s_0937) <=> isobutyraldehyde (s_0938)  (cytoplasm)

57. 2-phenylethanol transport
   2-phenylethanol (s_0186) <=> 2-phenylethanol (s_0185)  (cytoplasm)

58. 3-methyl-oxopentanoate trasport
   (S)-3-methyl-2-oxopentanoate (s_0058) <=> (S)-3-methyl-2-oxopentanoate (s_0056)  (cytoplasm)

59. 3-methylbutanal transport
   3-methylbutanal (s_0234) <=> 3-methylbutanal (s_0235)  (cytoplasm)
   Note: MetaNetX ID curated (PR #220)

60. 4-aminobenzoate transport
   4-aminobenzoate (s_0271) <=> 4-aminobenzoate (s_0272)  (cytoplasm)

61. 7,8-diaminononanoate transport
   7,8-diaminononanoate (s_0342) <=> 7,8-diaminononanoate (s_0341)  (cytoplasm)

62. acetaldehyde transport
   acetaldehyde (s_0360) <=> acetaldehyde (s_0359)  (cytoplasm)

63. citrate transport
   citrate (s_0523) <=> citrate (s_0522)  (cytoplasm)

64. CO2 transport
   CO2 (s_0456) <=> CO2 (s_0458)  (cytoplasm)

65. D-glucosamine 6-phosphate uniport
   alpha-D-glucosamine 6-phosphate (s_0413) <=> alpha-D-glucosamine 6-phosphate (s_0412)  (cytoplasm)

66. deoxyadenosine transport
   2'-deoxyadenosine (s_0133) => 2'-deoxyadenosine (s_0132)  (cytoplasm)

67. deoxycytidine transport
   deoxycytidine (s_0611) => deoxycytidine (s_0610)  (cytoplasm)

68. deoxyguanosine transport
   2'-deoxyguanosine (s_0135) => 2'-deoxyguanosine (s_0134)  (cytoplasm)

69. deoxyinosine transport
   2'-deoxyinosine (s_0137) => 2'-deoxyinosine (s_0136)  (cytoplasm)

70. dTTP uniport
   dTTP (s_0651) <=> dTTP (s_0650)  (cytoplasm)

71. ethanol transport
   ethanol (s_0680) <=> ethanol (s_0681)  (cytoplasm)

72. myristate (n-C14:0) transport
   myristate (s_1163) <=> myristate (s_1161)  (cytoplasm)

73. formate transport
   fumarate (s_0726) <=> fumarate (s_0725)  (cytoplasm)

74. glycoaldehyde transport
   glycolaldehyde (s_0776) <=> glycolaldehyde (s_0775)  (cytoplasm)

75. guanosine transport
   guanosine (s_0791) => guanosine (s_0790)  (cytoplasm)

76. H+ diffusion
   H+ (s_0796) => H+ (s_0794)  (cytoplasm)

77. hypoxanthine transport
   hypoxanthine (s_0844) <=> hypoxanthine (s_0843)  (cytoplasm)

78. indole-3-acetaldehyde transport
   indol-3-ylacetaldehyde (s_0850) <=> indol-3-ylacetaldehyde (s_0851)  (cytoplasm)

79. inosine transport
   inosine (s_0857) => inosine (s_0856)  (cytoplasm)

80. isoamyl alcohol transport
   isoamylol (s_0929) <=> isoamylol (s_0930)  (cytoplasm)

81. isobutyl alcohol transport
   isobutanol (s_0932) <=> isobutanol (s_0933)  (cytoplasm)

82. L-arabinitol transport
   L-arabinitol (s_0962) <=> L-arabinitol (s_0961)  (cytoplasm)

83. L-homoserine transport
   L-homoserine (s_1015) <=> L-homoserine (s_1014)  (cytoplasm)

84. L-malate transport
   (S)-malate (s_0067) <=> (S)-malate (s_0066)  (cytoplasm)

85. alpha-ketoglutarate/malate transporter
   (S)-malate (s_0067) + 2-oxoglutarate (s_0180) <=> (S)-malate (s_0066) + 2-oxoglutarate (s_0181)  (cytoplasm)

86. 2-oxoglutarate transport
   2-oxoglutarate (s_0181) <=> 2-oxoglutarate (s_0180)  (cytoplasm)

87. L-sorbose transport
   L-sorbose (s_1044) <=> L-sorbose (s_1043)  (cytoplasm)
   Genes: HXT15 or HXT7 or HXT6 or HXT3 or HXT13 or HXT10 or HXT4 or HXT5 or HXT8 or HXT9 or HXT16 or HXT17 or HXT11

88. NMN transport
   NMN (s_1225) => NMN (s_1224)  (cytoplasm)

89. O2 transport
   oxygen (s_1277) <=> oxygen (s_1275)  (cytoplasm)

90. oxaloacetate transport
   oxaloacetate (s_1271) <=> oxaloacetate (s_1272)  (cytoplasm)

91. oxidized glutathione uniport
   glutathione disulfide (s_0755) => glutathione disulfide (s_0754)  (cytoplasm)
   Genes: OPT1

92. PAP uniport
   adenosine 3',5'-bismonophosphate (s_0391) <=> adenosine 3',5'-bismonophosphate (s_0390)  (cytoplasm)

93. phenylacetaldehyde transport
   phenylacetaldehyde (s_1318) <=> phenylacetaldehyde (s_1319)  (cytoplasm)

94. succinate transport
   succinate (s_1459) <=> succinate (s_1458)  (cytoplasm)

95. thymidine transport
   thymidine (s_1494) <=> thymidine (s_1493)  (cytoplasm)

96. tryptophol transport
   tryptophol (s_1529) <=> tryptophol (s_1530)  (cytoplasm)

97. xanthine transport
   9H-xanthine (s_0358) <=> 9H-xanthine (s_0357)  (cytoplasm)

98. xanthosine transport
   xanthosine (s_1564) => xanthosine (s_1563)  (cytoplasm)

99. 14-demethyllanosterol transport
   14-demethyllanosterol (s_2766) <=> 14-demethyllanosterol (s_0122)  (cytoplasm)

100. ergosta-5,7,22,24(28)-tetraen-3beta-ol transport
   ergosta-5,7,22,24(28)-tetraen-3beta-ol (s_2768) <=> ergosta-5,7,22,24(28)-tetraen-3beta-ol (s_0662)  (cytoplasm)

101. octanoate (n-C8:0) transport
   octanoate (s_1250) <=> octanoate (s_1248)  (cytoplasm)

102. decanoate (n-C10:0) transport
   decanoate (s_0597) <=> decanoate (s_0595)  (cytoplasm)

103. P-type cation-transporting ATPase (EC 3.6.3.3) (Cadmium resistance protein 2) (Cadmium-translocating P-type ATPase) (Cd(2+)-exporting ATPase)
   ATP + H2O + cadmium(2+) => ADP + H+ + phosphate + cadmium(2+)  (cytoplasm)
   Genes: PCA1
   Note: added after new annotation (PR #142)

104. Sodium transport ATPase 5 (EC 3.6.3.7)
   ATP + H2O + sodium => ADP + H+ + phosphate + sodium  (cytoplasm)
   Genes: ENA5 or ENA2 or ENA1
   Note: added after new annotation (PR #142)

105. Broad-range acid phosphatase DET1 (EC 3.1.3.-) (Decreased ergosterol transport protein 1)
   ATP + H2O + sterols <=> ADP + H+ + phosphate + sterols  (cytoplasm)
   Genes: DET1 or YOL075C
   Note: added after new annotation (PR #142)

106. Protein PNS1 (pH nine-sensitive protein 1)
   choline (s_0512) <=> choline (s_0513)  (cytoplasm)
   Genes: PNS1
   Note: added after new annotation (PR #142)

107. glycerol 2-phosphate(2-) transport
   glycerol 2-phosphate(2-) (s_4063) <=> glycerol 2-phosphate(2-) (s_4062)  (cytoplasm)

108. L-Threonine phosphate transport in via proton symport
   H+ (s_0796) + O-phospho-L-threonine (s_4065) <=> H+ (s_0794) + O-phospho-L-threonine (s_4064)  (cytoplasm)

109. Guanosine transport via proton symport
   H+ (s_0796) + guanosine 2'-monophosphate (s_4067) <=> H+ (s_0794) + guanosine 2'-monophosphate (s_4066)  (cytoplasm)
   Note: added after the Biolog update (PR #149); guanosine 2'-monophosphate_P Source

110. Guanosine transport via proton symport(for 3'-GMP)
   H+ (s_0796) + 3'-GMP (s_4069) <=> H+ (s_0794) + 3'-GMP (s_4068)  (cytoplasm)
   Note: added after the Biolog update (PR #149); 3'-GMP_P Source

111. 2-Phosphoglycolate transport in/out via proton symport
   H+ (s_0796) + 2-phosphoglycolate (s_4070) <=> H+ (s_0794) + 2-phosphoglycolate (s_4071)  (cytoplasm)

112. cysteamine S-phosphate transport via proton symport
   cysteamine S-phosphate (s_4075) <=> cysteamine S-phosphate (s_4072)  (cytoplasm)
   Note: added after the Biolog update (PR #149); cysteamine S-phosphate_P Source

113. 2-aminobutyrate transport
   H+ (s_0796) + 2-aminobutanoate (s_4080) <=> H+ (s_0794) + 2-aminobutanoate (s_4079)  (cytoplasm)
   Note: added after the Biolog update (PR #149); 2-aminobutanoate_N Source

114. Uridine 2'-phosphate transport in via proton symport
   H+ (s_0796) + uridine 2'-phosphate (s_4082) <=> H+ (s_0794) + uridine 2'-phosphate (s_4081)  (cytoplasm)

115. 3'-UMP transport in via proton symport
   H+ (s_0796) + 3'-UMP (s_4084) <=> H+ (s_0794) + 3'-UMP (s_4083)  (cytoplasm)

116. N-phosphocreatine transport
   H+ (s_0796) + N-phosphocreatine (s_4090) <=> H+ (s_0794) + N-phosphocreatine (s_4088)  (cytoplasm)
   Note: added after the Biolog update (PR #149); N-phosphocreatine_P Source

117. creatinine transport
   H+ (s_0796) + creatinine (s_4091) <=> H+ (s_0794) + creatinine (s_4089)  (cytoplasm)
   Note: added after the Biolog update (PR #149); N-phosphocreatine_P Source

118. L-arginine phosphate transport in/out via proton symport
   H+ (s_0796) + N(omega)-phospho-L-arginine (s_4093) <=> H+ (s_0794) + N(omega)-phospho-L-arginine (s_4092)  (cytoplasm)

119. Tripolyphosphate transport in via proton symport
   H+ (s_0796) + triphosphate (s_4099) <=> H+ (s_0794) + triphosphate (s_4098)  (cytoplasm)

120. Cytidine- 2'- Monophosphate transport in via proton symport
   H+ (s_0796) + cytidine 2'-phosphate (s_4101) <=> H+ (s_0794) + cytidine 2'-phosphate (s_4100)  (cytoplasm)

121. 2',3'-Cyclic UMP transport in via proton symport
   H+ (s_0796) + 2',3'-cyclic UMP (s_4103) <=> H+ (s_0794) + 2',3'-cyclic UMP (s_4102)  (cytoplasm)

122. 3-Sulfino-L-alanine transport via proton antiport
   H+ (s_0796) + 3-sulfino-L-alanine (s_4105) <=> H+ (s_0794) + 3-sulfino-L-alanine (s_4104)  (cytoplasm)

123. 3AMP transport via diffusion (extracellular to periplasm)
   3'-AMP (s_4107) <=> 3'-AMP (s_4106)  (cytoplasm)

124. Palatinose transport in via proton symport
   H+ (s_0796) + 6-O-alpha-D-glucopyranosyl-D-fructofuranose (s_4109) <=> H+ (s_0794) + 6-O-alpha-D-glucopyranosyl-D-fructofuranose (s_4108)  (cytoplasm)

125. Acetylcysteine transport via proton symport
   H+ (s_0796) + N-acetyl-L-cysteine (s_4111) <=> H+ (s_0794) + N-acetyl-L-cysteine (s_4110)  (cytoplasm)

126. etrathionate transport via diffusion
   tetrathionate (s_4114) <=> tetrathionate (s_4112)  (cytoplasm)

127. 5-Dehydro-D-gluconate transport via proton symport
   H+ (s_0796) + 5-dehydro-D-gluconate (s_4118) <=> H+ (s_0794) + 5-dehydro-D-gluconate (s_4117)  (cytoplasm)

128. 2',3'-Cyclic CMP transport in via proton symport
   H+ (s_0796) + 2',3'-cyclic CMP (s_4127) <=> H+ (s_0794) + 2',3'-cyclic CMP (s_4126)  (cytoplasm)

129. Methanol diffusion
   methanol (s_4123) => methanol (s_4124)  (cytoplasm)

130. alpha-Methyl-D-glucoside transport via proton symport
   H+ (s_0796) + methyl alpha-D-glucopyranoside (s_4125) <=> H+ (s_0794) + methyl alpha-D-glucopyranoside (s_4122)  (cytoplasm)

131. D-tagatose uptake via diffusion
   D-tagatose (s_4130) <=> D-tagatose (s_4128)  (cytoplasm)
   Genes: HXT15 or HXT7 or HXT6 or HXT3 or HXT13 or HXT10 or HXT4 or HXT1 or HXT5 or HXT8 or HXT9 or HXT16 or HXT2 or HXT17 or HXT11
   Note: added after the Biolog update (PR #149); D-tagatose_C Source

132. glycerol 1-phosphate transport
   glycerol 1-phosphate (s_4049) <=> glycerol 1-phosphate (s_4048)  (cytoplasm)
   Note: added after the Biolog update (PR #149); glycerol 1-phosphate_P Source

133. D-O-Phosphoserine transport in/out via proton symport
   H+ (s_0796) + O-phosphonatooxy-D-serine(2-) (s_4078) <=> H+ (s_0794) + O-phosphonatooxy-D-serine(2-) (s_4077)  (cytoplasm)

134. L-Cysteate transport via proton symport
   H+ (s_0796) + L-cysteate (s_4139) <=> H+ (s_0794) + L-cysteate (s_4138)  (cytoplasm)

135. 2-Hydroxyethanesulfonate transport via proton symport
   H+ (s_0796) + 2-hydroxyethane-1-sulfonate (s_4116) <=> H+ (s_0794) + 2-hydroxyethane-1-sulfonate (s_4115)  (cytoplasm)

136. 3-Oxalomalate transport via proton symport
   H+ (s_0796) + 3-oxalomalate(3-) (s_4137) <=> H+ (s_0794) + 3-oxalomalate(3-) (s_4136)  (cytoplasm)

137. N-Acetylmethionine transport via proton symport
   H+ (s_0796) + N(alpha)-acetyl-L-methionine (s_4135) <=> H+ (s_0794) + N(alpha)-acetyl-L-methionine (s_4134)  (cytoplasm)

138. Phosphotyrosine transport via proton symport
   H+ (s_0796) + O(4)-phospho-L-tyrosine (s_4097) <=> H+ (s_0794) + O(4)-phospho-L-tyrosine (s_4096)  (cytoplasm)

139. thymidine 3-monophosphate transport
   thymidine 3'-monophosphate (s_4045) <=> thymidine 3'-monophosphate (s_4044)  (cytoplasm)
   Note: added after the Biolog update (PR #149); thymidine 3'-monophosphate_P Source

140. thymidine 5-monophosphate transport
   thymidine 5'-monophosphate (s_4047) <=> thymidine 5'-monophosphate (s_4046)  (cytoplasm)
   Note: added after the Biolog update (PR #149); thymidine 5'-monophosphate_P Source

141. 23cGMP transport via diffusion (extracellular to periplasm)
   2',3'-cyclic GMP (s_4095) <=> 2',3'-cyclic GMP (s_4094)  (cytoplasm)

142. D-Glycerate 2-phosphate transport in/out via proton symport
   H+ (s_0796) + 2-phospho-D-glyceric acid (s_4141) <=> 2-phospho-D-glyceric acid (s_0188) + H+ (s_0794)  (cytoplasm)

143. 3-Phospho-D-glycerate transport in/out via proton symport
   H+ (s_0796) + 3-phosphonato-D-glycerate(3-) (s_4142) <=> 3-phosphonato-D-glycerate(3-) (s_0260) + H+ (s_0794)  (cytoplasm)

144. D-glucose 1-phosphate transport via diffusion
   D-glucose 1-phosphate (s_4145) <=> D-glucose 1-phosphate (s_0567)  (cytoplasm)

145. carbamoyl phosphate nuclear transport via diffusion
   carbamoyl phosphate (s_4146) <=> carbamoyl phosphate (s_0455)  (cytoplasm)

146. O-Phospho-L-serine transport in via proton symport
   H+ (s_0796) + 3-phospho-serine (s_4147) <=> 3-phospho-serine (s_0259) + H+ (s_0794)  (cytoplasm)

147. GMP transport via proton symport
   H+ (s_0796) + GMP (s_4148) <=> GMP (s_0782) + H+ (s_0794)  (cytoplasm)

148. myo-inositol phosphate transport via diffusion (extracellular to periplasm)
   myo-inositol hexakisphosphate (s_4149) <=> myo-inositol hexakisphosphate (s_1158)  (cytoplasm)

149. D-glucose 6-phosphate transport
   D-glucose 6-phosphate (s_4150) <=> D-glucose 6-phosphate (s_0568)  (cytoplasm)

150. UMP transport
   UMP (s_4151) <=> UMP (s_1545)  (cytoplasm)

151. Phosphoenolpyruvate transport in via proton symport
   H+ (s_0796) + phosphoenolpyruvate (s_4152) <=> H+ (s_0794) + phosphoenolpyruvate (s_1360)  (cytoplasm)

152. Mannose 6-phosphate transport via diffusion (extracellular to periplasm)
   D-mannose 6-phosphate (s_4153) <=> D-mannose 6-phosphate (s_0574)  (cytoplasm)

153. O-Phosphoryl-Ethanolamine transport in via proton symport
   H+ (s_0796) + O-phosphoethanolamine (s_4154) <=> H+ (s_0794) + O-phosphoethanolamine (s_1239)  (cytoplasm)
   Genes: DNF2

154. 6-Phospho-D-gluconate transport in/out via proton symport
   H+ (s_0796) + 6-phospho-D-gluconate (s_4155) <=> 6-phospho-D-gluconate (s_0340) + H+ (s_0794)  (cytoplasm)

155. MAN1P transport in/out via proton symport
   H+ (s_0796) + D-mannose 1-phosphate (s_4156) <=> D-mannose 1-phosphate (s_0573) + H+ (s_0794)  (cytoplasm)

156. Pyrophosphate transport in via proton symport
   2 H+ (s_0796) + diphosphate (s_4157) <=> diphosphate (s_0633) + 2 H+ (s_0794)  (cytoplasm)

157. Choline phosphate intracellular transport
   choline phosphate (s_4158) <=> choline phosphate (s_0514)  (cytoplasm)
   Note: added after the Biolog update (PR #149); choline phosphate_P Source

158. thiosulfate transport
   thiosulfate (s_4159) <=> thiosulfate (s_4113)  (cytoplasm)

159. AMP transport in/out via proton symport
   H+ (s_0796) + AMP (s_4160) <=> AMP (s_0423) + H+ (s_0794)  (cytoplasm)

160. 23cAMP transport via diffusion (extracellular to periplasm)
   2',3'-cyclic AMP (s_4161) <=> 2',3'-cyclic AMP (s_0131)  (cytoplasm)

161. Adenosine- 2'-Monophosphate transport in via proton symport
   H+ (s_0796) + adenosine 2'-phosphate (s_4162) <=> adenosine 2'-phosphate (s_0389) + H+ (s_0794)  (cytoplasm)

162. CMP transport in/out via proton symport
   H+ (s_0796) + CMP (s_4163) <=> CMP (s_0526) + H+ (s_0794)  (cytoplasm)

163. D-glucosamine transport via diffusion (extracellular to periplasm)
   D-Glucosamine (s_4164) <=> D-Glucosamine (s_3953)  (cytoplasm)

164. Dihydroxyacetone transport via facilitated diffusion
   glycerone (s_4167) <=> glycerone (s_0771)  (cytoplasm)

165. N-acetyl-L-glutamate transport
   N-acetyl-L-glutamate (s_4172) <=> N-acetyl-L-glutamate (s_4173)  (cytoplasm)
   Note: added after the Biolog update (PR #149); N-acetyl-L-glutamate_N Source

166. Lipoamide transport via proton symport
   H+ (s_0796) + lipoamide (s_4174) <=> H+ (s_0794) + lipoamide (s_4175)  (cytoplasm)

167. L-methionine S-oxide transport via diffusion (extracellular)
   L-Methionine S-oxide (s_4176) <=> L-Methionine S-oxide (s_3837)  (cytoplasm)

168. Cysteamine transport via proton antiport
   H+ (s_0796) + cysteamine (s_4074) <=> H+ (s_0794) + cysteamine (s_4073)  (cytoplasm)

169. Ca(2+) transport
   H+ (s_0796) + Ca(2+) (s_4199) <=> H+ (s_0794) + Ca(2+) (s_3880)  (cytoplasm)
   Genes: SMF1
   Note: added for BiomassUpdate (PR #174)

170. chloride transport
   chloride (s_4200) <=> chloride (s_3778)  (cytoplasm)
   Genes: BOR1
   Note: added for BiomassUpdate (PR #174)

171. Cu2(+) transport
   H+ (s_0796) + Cu2(+) (s_4201) <=> H+ (s_0794) + Cu2(+) (s_4019)  (cytoplasm)
   Genes: SMF1
   Note: added for BiomassUpdate (PR #174)

172. Mn(2+) transport
   H+ (s_0796) + Mn(2+) (s_4202) <=> H+ (s_0794) + Mn(2+) (s_3801)  (cytoplasm)
   Genes: ALR1
   Note: added for BiomassUpdate (PR #174)

173. Zn(2+) transport
   H+ (s_0796) + Zn(2+) (s_4203) <=> H+ (s_0794) + Zn(2+) (s_3822)  (cytoplasm)
   Genes: ZRT1 or ZRT2
   Note: added for BiomassUpdate (PR #174)

174. Mg(2+) transport
   H+ (s_0796) + Mg(2+) (s_4204) <=> H+ (s_0794) + Mg(2+) (s_4013)  (cytoplasm)
   Genes: HIP1 or ALR1
   Note: added for BiomassUpdate (PR #174)

175. ethyl hexanoate transport
   ethyl hexanoate (s_4221) <=> ethyl hexanoate (s_4226)  (cytoplasm)
   Note: added for FA ester pathways (PR #190)

176. ethyl octanoate transport
   ethyl octanoate (s_4222) <=> ethyl octanoate (s_4227)  (cytoplasm)
   Note: added for FA ester pathways (PR #190)

177. ethyl butanoate transport
   ethyl butanoate (s_4223) <=> ethyl butanoate (s_4228)  (cytoplasm)
   Note: added for FA ester pathways (PR #190)

178. hexyl acetate transport
   hexyl acetate (s_4224) => hexyl acetate (s_4229)  (cytoplasm)
   Note: added for FA ester pathways (PR #190)

179. ethyl decanoate transport
   ethyl decanoate (s_4225) => ethyl decanoate (s_4230)  (cytoplasm)
   Note: added for FA ester pathways (PR #190)

180. propanal transport, cytosol
   propanal (s_4232) <=> propanal (s_4236)  (cytoplasm)
   Note: added for FA ester pathways (PR #190)

181. 1-propyl alcohol transport, cytosol
   propanol (s_4233) <=> propanol (s_4237)  (cytoplasm)
   Note: added for FA ester pathways (PR #190)

182. methional transport, cytosol
   methional (s_4238) <=> methional (s_4242)  (cytoplasm)
   Note: added for FA ester pathways (PR #190)

183. methionol transport, cytosol
   methionol (s_4239) <=> methionol (s_4243)  (cytoplasm)
   Note: added for FA ester pathways (PR #190)

184. (4-hydroxyphenyl)acetaldehyde transport, cytosol
   (4-hydroxyphenyl)acetaldehyde (s_4244) <=> (4-hydroxyphenyl)acetaldehyde (s_4248)  (cytoplasm)
   Note: added for FA ester pathways (PR #190)

185. tyrosol transport, cytosol
   tyrosol (s_4245) <=> tyrosol (s_4249)  (cytoplasm)
   Note: added for FA ester pathways (PR #190)

186. tyrosyl acetate transport
   tyrosyl acetate (s_4254) => tyrosyl acetate (s_4255)  (cytoplasm)
   Note: added for FA ester pathways (PR #190)

187. methionyl acetate transport
   methionyl acetate (s_4256) => methionyl acetate (s_4257)  (cytoplasm)
   Note: added for FA ester pathways (PR #190)

188. propyl acetate transport
   propyl acetate (s_4258) => propyl acetate (s_4259)  (cytoplasm)
   Note: added for FA ester pathways (PR #190)

189. ethyl-(2S)-lactate transport
   ethyl (2S)-lactate (s_4271) <=> ethyl (2S)-lactate (s_4270)  (cytoplasm)
   Note: Volatile esters and polyphosphate curation (PR #337)

190. ethyl-(2R)-lactate transport
   ethyl (2R)-lactate (s_4273) <=> ethyl (2R)-lactate (s_4272)  (cytoplasm)
   Note: Volatile esters and polyphosphate curation (PR #337)

191. diethyl-succinate transport
   diethyl succinate (s_4274) <=> diethyl succinate (s_4275)  (cytoplasm)
   Note: Volatile esters and polyphosphate curation (PR #337)

192. monoethyl-succinate transport
   monoethyl succinate (s_4276) <=> monoethyl succinate (s_4277)  (cytoplasm)
   Note: Volatile esters and polyphosphate curation (PR #337)

193. ethyl-benzoate transport
   ethyl benzoate (s_4278) <=> ethyl benzoate (s_4279)  (cytoplasm)
   Note: Volatile esters and polyphosphate curation (PR #337)

194. ethyl-pyruvate transport
   ethyl pyruvate (s_4280) <=> ethyl pyruvate (s_4281)  (cytoplasm)
   Note: Volatile esters and polyphosphate curation (PR #337)

195. benzyl-acetate transport
   benzyl acetate (s_4288) <=> benzyl acetate (s_4289)  (cytoplasm)
   Note: Volatile esters and polyphosphate curation (PR #337)

196. ethyl-isobutyrate transport
   ethyl isobutyrate (s_4286) <=> ethyl isobutyrate (s_4287)  (cytoplasm)
   Note: Volatile esters and polyphosphate curation (PR #337)

197. ethyl-2-methylbutyrate transport
   ethyl 2-methylbutyrate (s_4283) <=> ethyl 2-methylbutyrate (s_4284)  (cytoplasm)
   Note: Volatile esters and polyphosphate curation (PR #337)